Plant polysaccharide degradation in Bacteroides fragilis CL05T00C42
Subsystem of AGORA2 Bacteroides fragilis CL05T00C42, a genome-scale metabolic model of Bacteroides fragilis CL05T00C42, version 2.01. It holds 8 reactions and 23 genes.

1. UDP-apiose:apigenin 7-O-beta-D-glucoside 2-O-beta-D-apiofuranosyltransferase (ABGAFT)
   Apigenin 7-O-beta-D-glucoside + UDP-apiose ⇌ Apigenin 7-O-[beta-D-apiosyl-(1->2)-beta-D-glucoside] + H+ + UDP  (cytosol)
   Genes: HMPREF1079_RS04075

2. arabinotriose arabinosidase, periplasmatic (ARABASE3epp)
   Arabinotriose + 2 H2O → 3 L-arabinose  (periplasm)

3. Arabinoxylan degradation, gut microbiota specific, periplasmatic (ARABINOXYL_DEGepp)
   Arabinoxylan + 53 H2O → 18 L-arabinose + 3 D-Galactose + 3 D-glucose + 30 aldehydo-D-xylose  (periplasm)

4. a-galactosidase (melibiose) (GALS3), EC 3.2.1.22
   H2O + Melibiose → D-Galactose + D-glucose  (cytosol)
   Genes: HMPREF1079_RS18165 or HMPREF1079_RS12110 or WP_005800768.1 or HMPREF1079_RS13690 or HMPREF1079_RS01840 or WP_005803969.1 or WP_005801886.1 or WP_005801578.1

5. a-galactosidase (stachyose) (STYSGH), EC 3.2.1.22
   H2O + Stachyose ⇌ D-Galactose + Raffinose  (cytosol)
   Genes: WP_005803969.1 or WP_005801886.1 or HMPREF1079_RS01840 or WP_005801578.1 or WP_005800768.1 or HMPREF1079_RS18165 or HMPREF1079_RS12110 or HMPREF1079_RS13690

6. Raffinose galactohydrolase (RAFGH), EC 3.2.1.22
   H2O + Raffinose → D-Galactose + Sucrose  (cytosol)
   Genes: WP_005801578.1 or WP_005801886.1 or WP_005803969.1 or HMPREF1079_RS01840 or HMPREF1079_RS13690 or HMPREF1079_RS12110 or WP_005800768.1 or HMPREF1079_RS18165

7. sucrose hydrolyzing enzyme (SUCR), EC 3.2.1.26
   H2O + Sucrose → D-Fructose + D-glucose  (cytosol)
   Genes: (HMPREF1079_RS12365 or WP_005801848.1) or (HMPREF1079_RS07665 or WP_005802027.1 or WP_005802715.1 or WP_005800595.1 or HMPREF1079_RS11190 or HMPREF1079_RS19160 or HMPREF1079_RS19210 or HMPREF1079_RS10055 or WP_005802238.1 or HMPREF1079_RS15230 or HMPREF1079_RS09670 or WP_005785086.1)

8. Xylotetraose degradation (XYLOTTR_DEG)
   4 H2O + Xylooligosaccharide, xylotetraose → 4 aldehydo-D-xylose  (cytosol)

Genes: HMPREF1079_RS04075, HMPREF1079_RS18165, HMPREF1079_RS12110, WP_005800768.1, HMPREF1079_RS13690, HMPREF1079_RS01840, WP_005803969.1, WP_005801886.1, WP_005801578.1, HMPREF1079_RS12365, WP_005801848.1, HMPREF1079_RS07665, WP_005802027.1, WP_005802715.1, WP_005800595.1, HMPREF1079_RS11190, HMPREF1079_RS19160, HMPREF1079_RS19210, HMPREF1079_RS10055, WP_005802238.1, HMPREF1079_RS15230, HMPREF1079_RS09670, WP_005785086.1